# Cyanoamino acid metabolism - Spiroplasma mirum ATCC 29335
KEGG pathway smir00460
Organism: Spiroplasma mirum ATCC 29335 (Prokaryotes > Bacteria > Mycoplasmatota > Spiroplasma)
Derived from the reference map by orthology, which does not show that the pathway is active here.
Class: Metabolism > Metabolism of other amino acids

Reactions
  L-Aspartate => L-Asparagine. ATP + L-Aspartate + Ammonia <=> AMP + Diphosphate + L-Asparagine (R00483, EC 6.3.1.1). Catalysed by aspartate--ammonia ligase: asnA (SMM_0030).
  Glycine <=> L-Serine. 5,10-Methylenetetrahydrofolate + Glycine + H2O <=> Tetrahydrofolate + L-Serine (R00945, EC 2.1.2.1). Catalysed by glycine hydroxymethyltransferase: glyA (SMM_1130).
